iLF82_1304 (pascalaldo/bigg_models_data): Lipopolysaccharide Biosynthesis / Recycling
Organism: an organism or community that the file does not name
56 reactions and 43 genes.

- H2O [cytosol] + core oligosaccharide lipid A [cytosol] + ATP [cytosol] → core oligosaccharide lipid A [periplasm] + Phosphate [cytosol] + H+ [cytosol] + ADP [cytosol]. core oligosaccharide lipid A transport via ABC system (periplasm), encoded by LF82_1398.
- core oligosaccharide lipid A + Undecaprenyl diphosphate → Undecaprenyl phosphate + core oligosaccharide lipid A diphosphate in the periplasm. Lipid A core kinase (periplasm), encoded by LF82_3022.
- H2O [cytosol] + core oligosaccharide lipid A diphosphate [periplasm] + ATP [cytosol] → Phosphate [cytosol] + core oligosaccharide lipid A diphosphate [extracellular space] + ADP [cytosol] + H+ [cytosol]. core oligosaccharide lipid A diphosphate transport via ABC system (periplasm to extracellular), encoded by LF82_1222 and LF82_1223 and LF82_3691 and LF82_3474 and LF82_3475.
- Undecaprenyl phosphate [periplasm] → Undecaprenyl phosphate [cytosol]. undecaprenyl phosphate transport (cytoplasm to periplasm), no gene assigned.
- Undecaprenyl phosphate + uridine 5''-diphospho-{beta}-4-deoxy-4-formamido-L-arabinose → undecaprenyl phosphate-4-amino-4-formyl-L-arabinose + UDP in the cytosol. undecaprenyl phosphate-L-Ara4FN transferase, encoded by LF82_0138.
- undecaprenyl phosphate-4-amino-4-formyl-L-arabinose + H2O → undecaprenyl phosphate-4-amino-4-deoxy-L-arabinose + Formate in the cytosol. undecaprenyl phosphate-L-Ara4FN formylase, encoded by LF82_3048.
- undecaprenyl phosphate-4-amino-4-deoxy-L-arabinose [cytosol] → undecaprenyl phosphate-4-amino-4-deoxy-L-arabinose [periplasm]. transport (cytoplasm to periplasm), encoded by LF82_3058 and LF82_3049.
- core oligosaccharide lipid A + undecaprenyl phosphate-4-amino-4-deoxy-L-arabinose → 4-Amino-4-deoxy-L-arabinose modified core oligosaccharide lipid A + Undecaprenyl phosphate in the periplasm. 4-amino-4-deoxy-L-arabinotransferase (LPS lipid A modification, periplasmic face of membrane)), encoded by LF82_0139.
- H2O [cytosol] + 4-Amino-4-deoxy-L-arabinose modified core oligosaccharide lipid A [periplasm] + ATP [cytosol] → 4-Amino-4-deoxy-L-arabinose modified core oligosaccharide lipid A [extracellular space] + Phosphate [cytosol] + H+ [cytosol] + ADP [cytosol]. arabinose modified core oligosaccharide lipid A transport via ABC system (periplasm to extracellular), encoded by LF82_1222 and LF82_1223 and LF82_3691 and LF82_3474 and LF82_3475.
- core oligosaccharide lipid A [periplasm] + H2O [cytosol] + ATP [cytosol] → core oligosaccharide lipid A [extracellular space] + Phosphate [cytosol] + H+ [cytosol] + ADP [cytosol]. core oligosaccharide lipid A transport via ABC system (periplasm to extracellular), encoded by LF82_1222 and LF82_1223 and LF82_3691 and LF82_3474 and LF82_3475.
- Hexadecanoate (n-C16:0) + core oligosaccharide lipid A + H+ → hepta-acylated core oligosaccharide lipid A (E. coli) + H2O in the extracellular space. core oligosaccharide lipid A:hexadecanoate transferase (n-C16:0) (extracellular membrane), encoded by LF82_1590.
- H2O [cytosol] + ATP [cytosol] + (enterobacterial common antigen)x4 core oligosaccharide lipid A [periplasm] → Phosphate [cytosol] + ADP [cytosol] + (enterobacterial common antigen)x4 core oligosaccharide lipid A [extracellular space] + H+ [cytosol]. enterobacterial common antigen (x4) core oligosaccharide lipid A transport via ABC system (periplasm to extracellular), encoded by LF82_1222 and LF82_1223 and LF82_3691 and LF82_3474 and LF82_3475.
- Undecaprenyl-diphospho N-acetylglucosamine-N-acetylmannosaminuronate-N-acetamido-4,6-dideoxy-D-galactose [cytosol] → Undecaprenyl-diphospho N-acetylglucosamine-N-acetylmannosaminuronate-N-acetamido-4,6-dideoxy-D-galactose [periplasm]. enterobacterial common antigen transferase (flippase, cytoplasm to periplasm), encoded by LF82_2437.
- 2 Undecaprenyl-diphospho N-acetylglucosamine-N-acetylmannosaminuronate-N-acetamido-4,6-dideoxy-D-galactose → Undecaprenyl diphosphate + H+ + (enterobacterial common antigen)x2 undecaprenyl-diphosphate in the periplasm. enterobacterial common antigen polymerase (periplasm), encoded by LF82_2438 and LF82_2439.
- (enterobacterial common antigen)x2 undecaprenyl-diphosphate + Undecaprenyl-diphospho N-acetylglucosamine-N-acetylmannosaminuronate-N-acetamido-4,6-dideoxy-D-galactose → Undecaprenyl diphosphate + (enterobacterial common antigen)x3 undecaprenyl-diphosphate + H+ in the periplasm. enterobacterial common antigen polymerase (periplasm), encoded by LF82_2438 and LF82_2439.
- Undecaprenyl-diphospho N-acetylglucosamine-N-acetylmannosaminuronate-N-acetamido-4,6-dideoxy-D-galactose + (enterobacterial common antigen)x3 undecaprenyl-diphosphate → (enterobacterial common antigen)x4 undecaprenyl-diphosphate + Undecaprenyl diphosphate + H+ in the periplasm. enterobacterial common antigen polymerase (periplasm), encoded by LF82_2438 and LF82_2439.
- inner core oligosaccharide lipid A (E coli) + UDPglucose → glucosyl-inner core oligosaccharide lipid A + UDP + H+ in the cytosol. glucosyltransferase I (LPS core synthesis), encoded by LF82_1851.
- H2O [cytosol] + KDO(2)-lipid IV(A) [periplasm] + ATP [cytosol] → KDO(2)-lipid IV(A) [extracellular space] + Phosphate [cytosol] + H+ [cytosol] + ADP [cytosol]. KDO(2)-lipid IV A transport via ABC system (periplasm to extracellular), encoded by LF82_1222 and LF82_1223 and LF82_3691 and LF82_3474 and LF82_3475.
- D-Arabinose 5-phosphate + H2O + Phosphoenolpyruvate → Phosphate + 3-Deoxy-D-manno-octulosonate 8-phosphate in the cytosol. 3-deoxy -D-manno-octulosonic -acid 8-phosphate synthase (EC 2.5.1.55), encoded by LF82_1150.
- H2O + 3-Deoxy-D-manno-octulosonate 8-phosphate → Phosphate + 3-Deoxy-D-manno-2-octulosonate in the cytosol. 3-deoxy-manno-octulosonate-8-phosphatase (EC 3.1.3.45), encoded by LF82_1152.
- 3-Deoxy-D-manno-2-octulosonate + CTP → Diphosphate + CMP-3-deoxy-D-manno-octulosonate in the cytosol. 3-deoxy-manno-octulosonate cytidylyltransferase (EC 2.7.7.38), encoded by LF82_1151.
- CMP-3-deoxy-D-manno-octulosonate + 2,3,2'3'-Tetrakis(beta-hydroxymyristoyl)-D-glucosaminyl-1,6-beta-D-glucosamine 1,4'-bisphosphate → KDO-lipid IV(A) + CMP + H+ in the cytosol. 3-deoxy-D-manno-octulosonic acid transferase (EC 2.4.99.12), encoded by LF82_2419.
- KDO-lipid IV(A) + CMP-3-deoxy-D-manno-octulosonate → CMP + KDO(2)-lipid IV(A) + H+ in the cytosol. 3-deoxy-D-manno-octulosonic acid transferase (EC 2.4.99.13), encoded by LF82_2419.
- KDO(2)-lipid IV(A) + Dodecanoyl-ACP (n-C12:0ACP) → acyl carrier protein + KDO(2)-lipid IV(A) with laurate in the cytosol. Endotoxin Synthesis (lauroyl transferase) (EC 2.3.1.241), encoded by LF82_1230.
- (R)-3-Hydroxytetradecanoyl-[acyl-carrier protein] + UDP-N-acetyl-D-glucosamine ⇌ UDP-3-O-(3-hydroxytetradecanoyl)-N-acetylglucosamine + acyl carrier protein in the cytosol. UDP-N-acetylglucosamine acyltransferase (EC 2.3.1.129), encoded by LF82_0021 and LF82_1224.
- H2O + UDP-3-O-(3-hydroxytetradecanoyl)-N-acetylglucosamine → UDP-3-O-(3-hydroxytetradecanoyl)-D-glucosamine + Acetate in the cytosol. UDP-3-O-acetylglucosamine deacetylase (EC 3.5.1.108), encoded by LF82_1226.
- (R)-3-Hydroxytetradecanoyl-[acyl-carrier protein] + UDP-3-O-(3-hydroxytetradecanoyl)-D-glucosamine → UDP-2,3-bis(3-hydroxytetradecanoyl)glucosamine + acyl carrier protein + H+ in the cytosol. UDP-3-O-(3-hydroxymyristoyl)glucosamine acyltransferase (EC 2.3.1.191), encoded by LF82_1227.
- 2,3-Bis(3-hydroxytetradecanoyl)-beta-D-glucosaminyl 1-phosphate + UDP-2,3-bis(3-hydroxytetradecanoyl)glucosamine → H+ + Lipid A Disaccharide + UDP in the cytosol. Lipid A disaccaride synthase (EC 2.4.1.182), encoded by LF82_1225.
- Lipid A Disaccharide + ATP → H+ + ADP + 2,3,2'3'-Tetrakis(beta-hydroxymyristoyl)-D-glucosaminyl-1,6-beta-D-glucosamine 1,4'-bisphosphate in the cytosol. Tetraacyldisaccharide 4'kinase (EC 2.7.1.130), encoded by LF82_1229.
- UDP-2,3-bis(3-hydroxytetradecanoyl)glucosamine + H2O → 2,3-Bis(3-hydroxytetradecanoyl)-beta-D-glucosaminyl 1-phosphate + UMP + 2 H+ in the cytosol. UDP-sugar hydrolase (EC 3.6.1.54), encoded by LF82_1228.
- Myristoyl-ACP (n-C14:0ACP) + KDO(2)-lipid IV(A) with laurate → KDO(2)-lipid (A) + acyl carrier protein in the cytosol. Endotoxin Synthesis (myristoyl transferase) (EC 2.3.1.243), encoded by LF82_1231.
- KDO(2)-lipid (A) + ADP-L-glycero-D-manno-heptose → H+ + ADP + heptosyl-kdo2-lipidA in the cytosol. heptosyltransferase I (LPS core synthesis) (EC 2.4), encoded by LF82_1847.
- ADP-L-glycero-D-manno-heptose + heptosyl-kdo2-lipidA → ADP + heptosyl-heptosyl-kdo2-lipidA + H+ in the cytosol. heptosyltransferase II (LPS core synthesis) (EC 2), encoded by LF82_1850.
- heptosyl-heptosyl-kdo2-lipidA + ATP → phospho-heptosyl-heptosyl-kdo2-lipidA + H+ + ADP in the cytosol. LPS heptose kinase I (LPS core synthesis), encoded by LF82_1853.
- phospho-heptosyl-heptosyl-kdo2-lipidA + ADP-L-glycero-D-manno-heptose → ADP + heptosyl-phospho-heptosyl-heptosyl-kdo2-lipidA + H+ in the cytosol. heptosyltransferase III (LPS core synthesis), encoded by LF82_1854.
- H2O [cytosol] + ATP [cytosol] + KDO(2)-lipid (A) [cytosol] → KDO(2)-lipid (A) [periplasm] + Phosphate [cytosol] + H+ [cytosol] + ADP [cytosol]. lipid A transport via ABC system (periplasm), encoded by LF82_1398.
- H2O [cytosol] + ATP [cytosol] + KDO(2)-lipid (A) [periplasm] → Phosphate [cytosol] + H+ [cytosol] + KDO(2)-lipid (A) [extracellular space] + ADP [cytosol]. lipid A transport via ABC system (periplasm to extracellular), encoded by LF82_1222 and LF82_1223 and LF82_3691 and LF82_3474 and LF82_3475.
- Hexadecanoate (n-C16:0) + KDO(2)-lipid (A) + H+ → H2O + hepta-acylated KDO(2)-lipid (A) in the extracellular space. Lipid A:hexadecanoate transferase (n-C16:0) (extracellular membrane), encoded by LF82_1590.
- phosphatidylethanolamine (dihexadec-9enoyl, n-C16:1) + KDO(2)-lipid (A) → 1,2-Diacyl-sn-glycerol (dihexadec-9-enoyl, n-C16:1) + phosphoethanolamine KDO(2)-lipid (A) in the periplasm. phosphoethanolamine transferase (c-C16:1), encoded by LF82_0575.
- phosphoethanolamine KDO(2)-lipid (A) [periplasm] + ATP [cytosol] + H2O [cytosol] → phosphoethanolamine KDO(2)-lipid (A) [extracellular space] + Phosphate [cytosol] + H+ [cytosol] + ADP [cytosol]. phosphoethanolamine lipid A transport via ABC system (periplasm to extracellular), encoded by LF82_1222 and LF82_1223 and LF82_3691 and LF82_3474 and LF82_3475.
- phosphatidylethanolamine (dioctadec-11-enoyl, n-C18:1) + KDO(2)-lipid (A) → phosphoethanolamine KDO(2)-lipid (A) + 1,2-Diacyl-sn-glycerol (dioctadec-11-enoyl, n-C18:1) in the periplasm. phosphoethanolamine transferase (c-C16:1), encoded by LF82_0575.
- cis-hexadec-9-enoyl-[acyl-carrier protein] (n-C16:1) + KDO(2)-lipid IV(A) → acyl carrier protein + KDO(2)-lipid IV(A) with palmitoleoyl in the cytosol. Endotoxin Synthesis (palmitoleoyl ACP), encoded by LF82_1232.
- Myristoyl-ACP (n-C14:0ACP) + KDO(2)-lipid IV(A) with palmitoleoyl → acyl carrier protein + cold adapted KDO(2)-lipid (A) in the cytosol. Endotoxin Synthesis (myristoyl transferase), encoded by LF82_1231.
- H2O [cytosol] + ATP [cytosol] + cold adapted KDO(2)-lipid (A) [cytosol] → cold adapted KDO(2)-lipid (A) [periplasm] + Phosphate [cytosol] + H+ [cytosol] + ADP [cytosol]. lipid (cold) A transport via ABC system (periplasm), encoded by LF82_1398.
- H2O [cytosol] + cold adapted KDO(2)-lipid (A) [periplasm] + ATP [cytosol] → Phosphate [cytosol] + H+ [cytosol] + ADP [cytosol] + cold adapted KDO(2)-lipid (A) [extracellular space]. cold lipid A transport via ABC system (periplasm to extracellular), encoded by LF82_1222 and LF82_1223 and LF82_3691 and LF82_3474 and LF82_3475.
- (O16 antigen)x4 core oligosaccharide lipid A [periplasm] + H2O [cytosol] + ATP [cytosol] → Phosphate [cytosol] + H+ [cytosol] + ADP [cytosol] + (O16 antigen)x4 core oligosaccharide lipid A [extracellular space]. O16 antigen (x4) core oligosaccharide lipid A transport via ABC system (periplasm to extracellular), encoded by LF82_1222 and LF82_1223 and LF82_3691 and LF82_3474 and LF82_3475.
- rhamanosyl-N-acetylglucosamyl-undecaprenyl diphosphate + Acetyl-CoA → CoA + O-acetyl-rhamanosyl-N-acetylglucosamyl-undecaprenyl diphosphate in the cytosol. rhamanosyl-N-acetylglucosamyl-undecaprenyl diphosphate O-acetyltransferase (LPS O16 antigen biosynthesis), encoded by wbbJ.
- galactofuranosyl-glucosyl-O-acetyl-rhamanosyl-N-acetylglucosamyl-undecaprenyl diphosphate + UDPglucose → O16 antigen undecaprenyl diphosphate + H+ + UDP in the cytosol. glucosyltransferase II (LPS O16 antigen biosynthesis), no gene assigned.
- Sedoheptulose 7-phosphate → D-Glycero-D-manno-heptose 7-phosphate in the cytosol. sedoheptulose 7-phosphate isomerase (EC 5.3.1.28), encoded by LF82_1217.
- D-Glycero-D-manno-heptose 7-phosphate + ATP → H+ + D-Glycero-D-manno-heptose 1,7-bisphosphate + ADP in the cytosol. D-glycero-D-manno-heptose 7-phosphate kinase, encoded by LF82_1849.
- H2O + D-Glycero-D-manno-heptose 1,7-bisphosphate → D-Glycero-D-manno-heptose 1-phosphate + Phosphate in the cytosol. D-glycero-D-manno-heptose 1,7-bisphosphate phosphatase, encoded by LF82_0901.
- D-Glycero-D-manno-heptose 1-phosphate + H+ + ATP → ADP-D-glycero-D-manno-heptose + Diphosphate in the cytosol. D-glycero-D-manno-hepose 1-phosphate adenyltransferase (EC 2.7.7.70), encoded by LF82_1849.
- ADP-D-glycero-D-manno-heptose → ADP-L-glycero-D-manno-heptose in the cytosol. ADP-D-glycero-D-manno-heptose epimerase (EC 5.1.3.20), encoded by LF82_1848.
- UDP-D-glucuronate + NAD+ → NADH + CO2 + UDP-4-keto-pyranose in the cytosol. UDP-glucuronate C-4'' decarboxylase (EC 1.1.1.305), encoded by LF82_0136.
- UDP-4-keto-pyranose + L-Glutamate ⇌ uridine 5''-diphospho-{beta}-4-deoxy-4-amino-L-arabinose + 2-Oxoglutarate in the cytosol. UDP-4''-ketopentose:UDP-4-amino-4-deoxy-L-arabinose aminotransferase (EC 2.6.1.87), encoded by LF82_0137.
- 10-Formyltetrahydrofolate + uridine 5''-diphospho-{beta}-4-deoxy-4-amino-L-arabinose → H+ + uridine 5''-diphospho-{beta}-4-deoxy-4-formamido-L-arabinose + 5,6,7,8-Tetrahydrofolate in the cytosol. UDP-L-Ara4N formyltransferase (EC 2.1.2.13), encoded by LF82_0136.

Genes: LF82_1222, LF82_1223, LF82_3691, LF82_3474, LF82_3475, LF82_1848, LF82_3022, LF82_1398, LF82_2438, LF82_2439, LF82_2437, LF82_1230, LF82_1231, LF82_1232, LF82_1851, LF82_1849, LF82_0901, LF82_1853, LF82_1847, LF82_1850, LF82_1854, LF82_1151, LF82_1152, LF82_1150, LF82_0139, LF82_1590, LF82_1225, LF82_2419, wbbJ, LF82_0575, LF82_1217, LF82_1229, LF82_1227, LF82_0021, LF82_1224, LF82_0136, LF82_0137, LF82_1226, LF82_3058, LF82_3049, LF82_3048, LF82_0138, LF82_1228